One subsystem of AGORA 1.03 Escherichia hermannii NBRC 105704, a genome-scale metabolic model of Escherichia hermannii NBRC 105704: 10 reactions and 9 genes.

1. acetyl-CoA C-acyltransferase (butanoyl-CoA) (r), EC 2.3.1.16, 2.3.1.9
   Acetyl-CoA + Butanoyl-CoA ⇌ 3-Oxohexanoyl-CoA + CoA  (cytosol)
   Genes: (g.24323.CDS.28 or g.24323.CDS.860 or g.24323.CDS.1183 or g.24323.CDS.3590) or (g.24323.CDS.860 or g.24323.CDS.28 or g.24323.CDS.1183 or g.24323.CDS.3590)

2. acetyl-CoA C-acyltransferase (hexanoyl-CoA) (r), EC 2.3.1.9
   Acetyl-CoA + Hexanoyl-CoA (n-C6:0CoA) ⇌ 3-Oxooctanoyl-CoA + CoA  (cytosol)
   Genes: g.24323.CDS.1183 or g.24323.CDS.3590 or g.24323.CDS.28 or g.24323.CDS.860

3. acetyl-CoA C-acyltransferase (octanoyl-CoA) (r), EC 2.3.1.16, 2.3.1.9
   Acetyl-CoA + Octanoyl-CoA (n-C8:0CoA) ⇌ 3-Oxodecanoyl-CoA + CoA  (cytosol)
   Genes: g.24323.CDS.860 or g.24323.CDS.28 or g.24323.CDS.3590 or g.24323.CDS.1183

4. acetyl-CoA C-acyltransferase (decanoyl-CoA) (r), EC 2.3.1.9
   Acetyl-CoA + Decanoyl-CoA (n-C10:0CoA) ⇌ 3-Oxododecanoyl-CoA + CoA  (cytosol)
   Genes: g.24323.CDS.860 or g.24323.CDS.28 or g.24323.CDS.1183 or g.24323.CDS.3590

5. acetyl-CoA C-acyltransferase (dodecanoyl-CoA) (r), EC 2.3.1.16, 2.3.1.9
   Acetyl-CoA + Dodecanoyl-CoA (n-C12:0CoA) ⇌ 3-Oxotetradecanoyl-CoA + CoA  (cytosol)
   Genes: g.24323.CDS.3590 or g.24323.CDS.1183 or g.24323.CDS.28 or g.24323.CDS.860

6. acetyl-CoA C-acyltransferase (tetradecanoyl-CoA) (r), EC 2.3.1.155, 2.3.1.16, 2.3.1.9
   Acetyl-CoA + Tetradecanoyl-CoA (n-C14:0CoA) ⇌ 3-oxopalmitoyl-CoA(4-) + CoA  (cytosol)
   Genes: g.24323.CDS.1183 or g.24323.CDS.3590 or g.24323.CDS.28 or g.24323.CDS.860

7. Acetyl Coenzyme A Carboxylase, EC 6.4.1.2
   Acetyl-CoA + ATP + Bicarbonate → ADP + H+ + Malonyl-CoA + phosphate  (cytosol)
   Genes: 1115512.3.peg.3954

8. Malonyl Coenzyme A-Acp Transacylase, EC 2.3.1.-, 2.3.1.0, 2.3.1.39
   acyl carrier protein + Malonyl-CoA ⇌ CoA + Malonyl-[acyl-carrier protein]  (cytosol)
   Genes: 1115512.3.peg.3954

9. fatty-acyl-ACP hydrolase, EC 3.1.2.21
   H2O + Octanoyl-ACP (n-C8:0ACP) → acyl carrier protein + H+ + octanoate (n-C8:0)  (cytosol)
   Genes: g.24323.CDS.752

10. Acetyl Coenzyme A Acp Transacylase, EC 2.3.1.-, 2.3.1.179, 2.3.1.180
   acyl carrier protein + Acetyl-CoA ⇌ Acetyl-ACP + CoA  (cytosol)
   Genes: g.24323.CDS.1647 and (g.24323.CDS.1357 or g.24323.CDS.673)

Genes: g.24323.CDS.28, g.24323.CDS.860, g.24323.CDS.1183, g.24323.CDS.3590, 1115512.3.peg.3954, g.24323.CDS.1647, g.24323.CDS.1357, g.24323.CDS.673, g.24323.CDS.752

Subsystem: Fatty acid oxidation